One subsystem of AGORA 1.03 Actinomyces cardiffensis F0333, a genome-scale metabolic model of Actinomyces cardiffensis F0333: 24 reactions and 26 genes.

1. Enolase, EC 4.2.1.11
   D-Glycerate 2-phosphate <=> Water + Phosphoenolpyruvate  (cytosol)
   Genes: 888050.3.peg.373

2. Pyruvate Kinase, EC 2.7.1.40
   ADP + proton + Phosphoenolpyruvate => ATP + pyruvate  (cytosol)
   Genes: g.32379.CDS.1071

3. L-Lactate Dehydrogenase, EC 1.1.1.27
   (S)-lactate + Nicotinamide adenine dinucleotide <=> proton + Nicotinamide adenine dinucleotide - reduced + pyruvate  (cytosol)
   Genes: g.32379.CDS.56 or g.32379.CDS.56

4. pyruvate dehydrogenase (lipoamide), EC 1.2.4.1
   proton + lipoamide + pyruvate => S-Acetyldihydrolipoamide + carbon dioxide  (cytosol)

5. pyruvate dehydrogenase (dihydrolipoamide) reversible, EC 2.3.1.12, 2.3.1.168
   S-Acetyldihydrolipoamide + Coenzyme A <=> Acetyl-CoA + dihydrolipoamide  (cytosol)
   Genes: g.32379.CDS.1456

6. pyruvate dehydrogenase (dihydrolipoamide dehydrogenase)
   dihydrolipoamide + Nicotinamide adenine dinucleotide => proton + lipoamide + Nicotinamide adenine dinucleotide - reduced  (cytosol)
   Genes: g.32379.CDS.1104 or g.32379.CDS.1345

7. Pyruvate,phosphate dikinase., EC 2.7.9.1
   ATP + hydrogenphosphate + pyruvate => AMP + proton + Phosphoenolpyruvate + Diphosphate  (cytosol)
   Genes: g.32379.CDS.1518

8. glucose-1-phosphate adenylyltransferase, EC 2.7.7.27
   ATP + D-Glucose 1-phosphate + proton => ADP alpha-D-glucoside(2-) + Diphosphate  (cytosol)
   Genes: unknown gene and g.32379.CDS.1373

9. Polyphosphate glucokinase (EC 2.7.1.63)
   D-glucose + triphosphate(5-) => D-Glucose 6-phosphate + proton + Diphosphate  (cytosol)
   Genes: 888050.3.peg.14 or 888050.3.peg.469

10. alpha-D-Glucose 6-phosphate ketol-isomerase, EC 5.1.3.15, 5.3.1.9
   D-Glucose 6-phosphate <=> beta-D-glucose 6-phosphate  (cytosol)
   Genes: g.32379.CDS.830

11. beta-D-Glucose 6-phosphate ketol-isomerase, EC 5.3.1.9
   beta-D-glucose 6-phosphate <=> D-Fructose 6-phosphate  (cytosol)
   Genes: g.32379.CDS.830

12. Phosphofructokinase, EC 2.7.1.11
   ATP + D-Fructose 6-phosphate => ADP + D-Fructose 1,6-bisphosphate + proton  (cytosol)
   Genes: 888050.3.peg.947

13. Fructose-Bisphosphate Aldolase, EC 4.1.2.13
   D-Fructose 1,6-bisphosphate <=> Dihydroxyacetone phosphate + Glyceraldehyde 3-phosphate  (cytosol)
   Genes: 888050.3.peg.618

14. Triose-Phosphate Isomerase, EC 5.3.1.1
   Dihydroxyacetone phosphate <=> Glyceraldehyde 3-phosphate  (cytosol)
   Genes: 888050.3.peg.1374 or 888050.3.peg.445

15. Glyceraldehyde-3-Phosphate Dehydrogenase, EC 1.2.1.12, 1.2.1.59
   Glyceraldehyde 3-phosphate + Nicotinamide adenine dinucleotide + hydrogenphosphate <=> 3-Phospho-D-glyceroyl phosphate + proton + Nicotinamide adenine dinucleotide - reduced  (cytosol)
   Genes: 888050.3.peg.1376

16. Diphosphoglyceromutase, EC 5.4.2.4
   3-Phospho-D-glyceroyl phosphate <=> 2,3-bisphosphonato-D-glycerate(5-) + proton  (cytosol)
   Genes: g.32379.CDS.639

17. Phosphoglycerate Kinase, EC 2.7.2.3
   3-Phospho-D-glycerate + ATP <=> 3-Phospho-D-glyceroyl phosphate + ADP  (cytosol)
   Genes: 888050.3.peg.1375

18. Pyrophosphate--fructose 6-phosphate 1-phosphotransferase, beta subunit (EC 2.7.1.90)
   D-Fructose 6-phosphate + Diphosphate => D-Fructose 1,6-bisphosphate + proton + hydrogenphosphate  (cytosol)
   Genes: g.32379.CDS.1885

19. Glucose-6-Phosphate Isomerase, EC 5.3.1.9
   D-Glucose 6-phosphate <=> D-Fructose 6-phosphate  (cytosol)
   Genes: 888050.3.peg.388

20. Phosphoglucomutase, EC 5.4.2.2, 5.4.2.5, 5.4.2.8
   D-Glucose 1-phosphate <=> D-Glucose 6-phosphate  (cytosol)
   Genes: g.32379.CDS.784

21. Hexokinase (D-Glucose:ATP), EC 2.7.1.1, 2.7.1.2
   ATP + D-glucose => ADP + D-Glucose 6-phosphate + proton  (cytosol)
   Genes: 888050.3.peg.957

22. Phosphoenolpyruvate Carboxykinase (GTP)
   GTP + Oxaloacetate => carbon dioxide + GDP + Phosphoenolpyruvate  (cytosol)
   Genes: 888050.3.peg.601 or 888050.3.peg.689

23. Phosphofructokinase, EC 2.7.1.11, 2.7.1.144, 2.7.1.56
   ATP + D-Tagatose 6-phosphate => ADP + proton + D-Tagatose 1,6-biphosphate  (cytosol)
   Genes: g.32379.CDS.476

24. Phosphoglycerate Mutase, EC 5.4.2.1, 5.4.2.11, 5.4.2.12
   D-Glycerate 2-phosphate <=> 3-Phospho-D-glycerate  (cytosol)
   Genes: 888050.3.peg.1051

Genes: g.32379.CDS.639, 888050.3.peg.373, 888050.3.peg.618, g.32379.CDS.830, 888050.3.peg.1376, g.32379.CDS.1373, 888050.3.peg.14, 888050.3.peg.469, 888050.3.peg.957, g.32379.CDS.56, g.32379.CDS.1456, g.32379.CDS.1104, g.32379.CDS.1345, 888050.3.peg.601, 888050.3.peg.689, 888050.3.peg.947, g.32379.CDS.1885, g.32379.CDS.476, 888050.3.peg.388, 888050.3.peg.1375, 888050.3.peg.1051, g.32379.CDS.784, g.32379.CDS.1518, g.32379.CDS.1071, 888050.3.peg.1374, 888050.3.peg.445

Subsystem: Glycolysis/gluconeogenesis